Vitamin B12 metabolism in Staphylococcus aureus subsp aureus VRS2
Subsystem of AGORA2 Staphylococcus aureus subsp aureus VRS2, a genome-scale metabolic model of Staphylococcus aureus subsp aureus VRS2, version 2.01. It holds 11 reactions and 3 genes.

- ATP + Cobinamide + H+ <-> Adenosyl cobinamide + triphosphate(5-) in the cytosol. Cobinamide adenyltransferase (EC 2.5.1.17), no gene assigned.
- Adenosyl cobinamide + ATP -> Adenosyl cobinamide phosphate + ADP + H+ in the cytosol. Adenosyl cobinamide kinase (EC 2.7.1.156), no gene assigned.
- Adenosyl cobinamide phosphate + GTP + H+ -> Adenosine-GDP-cobinamide + Diphosphate in the cytosol. Adenosyl cobinamide phosphate guanyltransferase (EC 2.7.1.156), no gene assigned.
- Adenosine-GDP-cobinamide + N1-(alpha-D-ribosyl)-5,6-dimethylbenzimidazole -> Adenosylcobalamin + GMP + H+ in the cytosol. Adenosylcobalamin 5-phosphate synthase (EC 3.1.3.73), no gene assigned.
- ATP + Cob(I)alamin + H+ <-> Adenosylcobalamin + triphosphate(5-) in the cytosol. cob(I)alamin adenosyltransferase (EC 2.5.1.17), no gene assigned.
- 2 S-Adenosyl-L-methionine + Coproporphyrinogen III -> 2 CO2 + 2 5-Deoxyadenosine + 2 L-methionine + Protoporphyrinogen IX in the cytosol. Oxygen Independent coproporphyrinogen-III oxidase (EC 1.3.99.22), no gene assigned.
- N1-(5-Phospho-alpha-D-ribosyl)-5,6-dimethylbenzimidazole + H2O -> phosphate + N1-(alpha-D-ribosyl)-5,6-dimethylbenzimidazole in the cytosol. alpha-ribazole 5-phosphate phosphatase (EC 3.1.3.-), no gene assigned.
- S-Adenosyl-L-methionine + Uroporphyrinogen III <-> S-Adenosyl-L-homocysteine + H+ + Precorrin 1 in the cytosol. S adenosyl L methionine uroporphyrinogen III C methyltransferase, encoded by MQC_RS16945.
- S-Adenosyl-L-methionine + Precorrin 1 <-> S-Adenosyl-L-homocysteine + dihydrosirohydrochlorin in the cytosol. S adenosyl L methionine precorrin 1 C methyltransferase, encoded by MQC_RS16945.
- dihydrosirohydrochlorin + NAD+ -> H+ + NADH + sirohydrochlorin in the cytosol. sirohydrochlorin dehydrogenase (NAD) (EC 1.3.1.76, 2.1.1.107), encoded by 1116215.3.2218_2.peg or 1116215.3.2438_1.peg.
- Fe2+ + sirohydrochlorin -> 3 H+ + Siroheme in the cytosol. sirohydrochlorin ferrochelatase (EC 2.1.1.107, 1.3.1.76, 4.99.1.4), no gene assigned.

Genes: MQC_RS16945, 1116215.3.2218_2.peg, 1116215.3.2438_1.peg